Cardiolipin Biosynthesis CL(13:0/14:0/i-14:0/15:0) (SMP0666412)

Organism: Rattus norvegicus
Category: Metabolite Pathway / Metabolic
Propagated by homology from SMP0225724

Summary
Cardiolipin (CL) is an important component of the inner mitochondrial membrane where it constitutes about 20% of the total lipid composition. It is essential for the optimal function of numerous enzymes that are involved in mitochondrial energy metabolism (Wikipedia). Cardiolipin biosynthesis occurs mainly in the mitochondria, but there also exists an alternative synthesis route for CDP-diacylglycerol that takes place in the endoplasmic reticulum. This second route may supplement this pathway. All membrane-localized enzymes are coloured dark green in the image. First, dihydroxyacetone phosphate (or glycerone phosphate) from glycolysis is used by the cytosolic enzyme glycerol-3-phosphate dehydrogenase [NAD(+)] to synthesize sn-glycerol 3-phosphate. Second, the mitochondrial outer membrane enzyme glycerol-3-phosphate acyltransferase esterifies an acyl-group to the sn-1 position of sn-glycerol 3-phosphate to form 1-acyl-sn-glycerol 3-phosphate (lysophosphatidic acid or LPA). Third, the enzyme 1-acyl-sn-glycerol-3-phosphate acyltransferase converts LPA into phosphatidic acid (PA or 1,2-diacyl-sn-glycerol 3-phosphate) by esterifying an acyl-group to the sn-2 position of the glycerol backbone. PA is then transferred to the inner mitochondrial membrane to continue cardiolipin synthesis. Fourth, magnesium-dependent phosphatidate cytidylyltransferase catalyzes the conversion of PA into CDP-diacylglycerol. Fifth, CDP-diacylglycerol--glycerol-3-phosphate 3-phosphatidyltransferase synthesizes phosphatidylglycerophosphate (PGP). Sixth, phosphatidylglycerophosphatase and protein-tyrosine phosphatase dephosphorylates PGP to form phosphatidylglycerol (PG). Last, cardiolipin synthase catalyzes the synthesis of cardiolipin by transferring a phosphatidyl group from a second CDP-diacylglycerol to PG. It requires a divalent metal cation cofactor.

References
PMID 15057822, PMID 22673903, PMID 15489334, PMID 15632090